Sulfur metabolism in an organism or community that the file does not name
Subsystem of SRR9205715.asm1 (Gibbons-Lab/2021_microbiome_course_data), a genome-scale metabolic model of an organism or community that the file does not name. It holds 3 reactions and 3 genes.
The model file names no subsystems; reactions are grouped by the subsystem or pathway that their identifiers have in BiGG, VMH, KEGG or MetaCyc, so a group may be only a fragment of its pathway.

1. Adenosine 5'-phosphosulfate reductase;, EC 1.8.4.10
   Adenosine 5'-phosphosulfate + Reduced thioredoxin -> AMP + 2 H+ + Sulfite + Oxidized thioredoxin  (cytosol)
   Genes: k141_127_19 or k141_134_120

2. FMNH2 dependent monooxygenase
   Reduced FMN + O2 + Taurine -> Aminoacetaldehyde + FMN C17H19N4O9P + H2O + H+ + Sulfite  (cytosol)

3. Sulfite reductase (menaquinol) periplasmic
   2 H+ [periplasm] + 3 Menaquinol 8 [cytosol] + Sulfite [periplasm] -> 3 H2O [periplasm] + Hydrogen sulfide [periplasm] + 3 Menaquinone 8 [cytosol]
   Genes: k141_68_65